One subsystem of GCA_000011065.1 (dienerlab/2026_strain_course), a genome-scale metabolic model of an organism or community that the file does not name: 21 reactions and 21 genes.

1. L-Tyrosine:tRNA(Tyr) ligase (AMP-forming), EC 6.1.1.1
   ATP + L-Tyrosine + tRNA(Tyr) ⇌ H+ + AMP + PPi + L-Tyrosyl-tRNA(Tyr)  (cytosol)
   Genes: AE015928_1_3309

2. L-Alanine:tRNA(Ala) ligase (AMP-forming), EC 6.1.1.7
   ATP + L-Alanine + tRNA(Ala) ⇌ H+ + AMP + PPi + L-Alanyl-tRNA  (cytosol)
   Genes: AE015928_1_4100

3. L-Arginine:tRNA(Arg) ligase (AMP-forming), EC 6.1.1.19
   ATP + L-Arginine + tRNA(Arg) ⇌ H+ + AMP + PPi + L-Arginyl-tRNA  (cytosol)
   Genes: AE015928_1_2892

4. L-Aspartate:tRNAAsn ligase (AMP-forming), EC 6.1.1.23, 6.1.1.12
   ATP + L-Aspartate + tRNA(Asn) → H+ + AMP + PPi + Asp-tRNA(Asn)  (cytosol)
   Genes: AE015928_1_892

5. L-Asparagine:tRNA(Asn) ligase (AMP-forming), EC 6.1.1.22
   ATP + L-Asparagine + tRNA(Asn) ⇌ H+ + AMP + PPi + Asn-tRNA(Asn)  (cytosol)
   Genes: AE015928_1_3976

6. L-Cysteine:tRNA(Cys) ligase (AMP-forming), EC 6.1.1.16
   ATP + L-Cysteine + tRNA(Cys) ⇌ H+ + AMP + PPi + L-Cysteinyl-tRNA(Cys)  (cytosol)
   Genes: AE015928_1_3436

7. L-Glutamine:tRNA(Gln) ligase (AMP-forming), EC 6.1.1.18
   ATP + L-Glutamine + tRNA(Gln) ⇌ H+ + AMP + PPi + Gln-tRNA(Gln)  (cytosol)
   Genes: AE015928_1_1360

8. Glycine:tRNA(Gly) ligase (AMP-forming), EC 6.1.1.14
   ATP + Glycine + tRNA(Gly) → H+ + AMP + PPi + Glycyl-tRNA(Gly)  (cytosol)
   Genes: AE015928_1_3704

9. L-Histidine:tRNA(His) ligase (AMP-forming), EC 6.1.1.21
   ATP + L-Histidine + tRNA(His) ⇌ H+ + AMP + PPi + L-Histidyl-tRNA(His)  (cytosol)
   Genes: AE015928_1_1890

10. L-Isoleucine:tRNA(Ile) ligase (AMP-forming), EC 6.1.1.5
   ATP + L-Isoleucine + tRNA(Ile) → H+ + AMP + PPi + L-Isoleucyl-tRNA(Ile)  (cytosol)
   Genes: AE015928_1_4467 or AE015928_1_827

11. L-Leucine:tRNA(Leu) ligase (AMP-forming), EC 6.1.1.4
   ATP + L-Leucine + tRNA(Leu) ⇌ H+ + AMP + PPi + L-Leucyl-tRNA  (cytosol)
   Genes: AE015928_1_3199

12. L-Methionine:tRNAMet ligase (AMP-forming), EC 6.1.1.10
   ATP + L-Methionine + tRNA(Met) ⇌ H+ + AMP + PPi + L-Methionyl-tRNA  (cytosol)
   Genes: AE015928_1_2997

13. L-Phenylalanine:tRNA(Ala) ligase (AMP-forming), EC 6.1.1.20
   ATP + L-Phenylalanine + tRNA(Phe) ⇌ H+ + AMP + PPi + L-Phenylalanyl-tRNA(Phe)  (cytosol)
   Genes: AE015928_1_1711 and AE015928_1_640

14. L-Proline:tRNA(Pro) ligase (AMP-forming), EC 6.1.1.15
   ATP + L-Proline + tRNA(Pro) ⇌ 2 H+ + AMP + PPi + L-Prolyl-tRNA(Pro)  (cytosol)
   Genes: AE015928_1_953

15. L-Serine:tRNA(Ser) ligase (AMP-forming), EC 6.1.1.11
   ATP + L-Serine + tRNA(Ser) ⇌ 2 H+ + AMP + PPi + L-Seryl-tRNA(Ser)  (cytosol)
   Genes: AE015928_1_4426

16. L-Threonine:tRNA(Thr) ligase (AMP-forming), EC 6.1.1.3
   ATP + L-Threonine + tRNA(Thr) ⇌ 2 H+ + AMP + PPi + L-Threonyl-tRNA(Thr)  (cytosol)
   Genes: AE015928_1_430

17. L-Tryptophan -tRNA(Trp) ligase (AMP-forming), EC 6.1.1.2
   ATP + L-Tryptophan + tRNA(Trp) → H+ + AMP + PPi + L-Tryptophanyl-tRNA(Trp)  (cytosol)
   Genes: AE015928_1_3968

18. L-Valine:tRNAVal ligase (AMP-forming), EC 6.1.1.9
   ATP + L-Valine + tRNA(Val) ⇌ H+ + AMP + PPi + L-Valyl-tRNA(Val)  (cytosol)
   Genes: AE015928_1_4467 or AE015928_1_827

19. L-Aspartate:tRNA(Asp) ligase (AMP-forming), EC 6.1.1.23, 6.1.1.12
   ATP + L-Aspartate + tRNA(Asp) ⇌ H+ + AMP + PPi + L-Aspartyl-tRNA(Asp)  (cytosol)
   Genes: AE015928_1_892

20. L-Glutamate:tRNA(Glu) ligase (AMP-forming), EC 6.1.1.17
   ATP + L-Glutamate + tRNA-Glu → H+ + AMP + PPi + L-Glutamyl-tRNA-Glu  (cytosol)
   Genes: AE015928_1_2805

21. Lysyl-tRNA synthetase, EC 6.1.1.6
   ATP + L-Lysine + tRNA(Lys) ⇌ H+ + AMP + PPi + L-Lysine-tRNA (Lys)  (cytosol)
   Genes: AE015928_1_2178

Genes: AE015928_1_3309, AE015928_1_4100, AE015928_1_2892, AE015928_1_892, AE015928_1_3976, AE015928_1_3436, AE015928_1_1360, AE015928_1_3704, AE015928_1_1890, AE015928_1_4467, AE015928_1_827, AE015928_1_3199, AE015928_1_2997, AE015928_1_1711, AE015928_1_640, AE015928_1_953, AE015928_1_4426, AE015928_1_430, AE015928_1_3968, AE015928_1_2805, AE015928_1_2178

Subsystem: tRNA charging